One subsystem of AGORA2 Streptococcus mutans TCI 243, a genome-scale metabolic model of Streptococcus mutans TCI 243, version 2.01: 17 reactions and 29 genes.

1. acetate kinase, EC 2.7.2.1
   Acetate + ATP <-> Acetyl phosphate + ADP  (cytosol)
   Genes: KAO_RS0105870 or WP_019319407.1 or KAO_RS0108835 or I6L88_RS00060
   MetaNetX MNXR390

2. phosphotransacetylase, EC 2.3.1.8
   Acetyl-CoA + phosphate <-> Acetyl phosphate + CoA  (cytosol)
   Genes: pta or KAO_RS0104660
   MetaNetX MNXR4502

3. acetoin dehydrogenase, EC 1.1.1.5
   (R)-Acetoin + NAD+ -> Diacetyl + H+ + NADH  (cytosol)
   Genes: KAO_RS0105980
   MetaNetX MNXR15024

4. (R)-Acetoin racemase
   (R)-Acetoin <-> (S)-Acetoin  (cytosol)
   Genes: WP_002264901.1 or KAO_RS0101525

5. alcohol dehydrogenase (glycerol), EC 1.1.1.1
   D-Glyceraldehyde + H+ + NADH <-> Glycerol + NAD+  (cytosol)
   Genes: KAO_RS0108340 or KAO_RS0100655
   MetaNetX MNXR68334

6. S lactate acetaldehyde lyase formate forming
   L-lactate -> Acetaldehyde + Formate  (cytosol)
   Genes: KAO_RS0105030

7. acetaldehyde dehydrogenase (acetylating), EC 1.2.1.10
   Acetaldehyde + CoA + NAD+ <-> Acetyl-CoA + H+ + NADH  (cytosol)
   Genes: KAO_RS0100655
   MetaNetX MNXR353

8. Acetyl-CoA:carbon-dioxide ligase (ADP-forming), EC 6.4.1.2
   Acetyl-CoA + Carboxybiotin-carboxyl-carrier protein -> Holocarboxylase (biotin covalent bound to Lys residue of apoC) + Malonyl-CoA  (cytosol)
   Genes: KAO_RS0107815 and KAO_RS0107820
   MetaNetX MNXR48676

9. L-Lactate dehydrogenase, irreversible
   2 Ferricytochrome c + L-lactate -> 2 Ferrocytochrome C + 2 H+ + Pyruvate  (cytosol)
   Genes: KAO_RS0104990 or I6L88_RS03870

10. 2-aceto-2-hydroxybutanoate synthase, EC 2.2.1.6
   2-Oxobutanoate + H+ + Pyruvate -> (S)-2-Aceto-2-hydroxybutanoate + CO2  (cytosol)
   Genes: I6L88_RS07820 or WP_002289331.1
   MetaNetX MNXR76182

11. pyruvate formate lyase, EC 2.3.1.54
   CoA + Pyruvate -> Acetyl-CoA + Formate  (cytosol)
   Genes: (KAO_RS0101755 or KAO_RS0102160) or (KAO_RS0107625 or KAO_RS0102150)
   MetaNetX MNXR4175

12. L-Lactate dehydrogenase (ubiquinone), EC 1.1.2.3
   L-lactate + Ubiquinone-8 -> Pyruvate + Ubiquinol-8  (cytosol)
   Genes: KAO_RS0104990 or I6L88_RS03870
   MetaNetX MNXR55668

13. L-Lactate dehydrogenase (menaquinone), EC 1.1.2.3
   L-lactate + Menaquinone 8 -> Menaquinol 8 + Pyruvate  (cytosol)
   Genes: I6L88_RS03870 or KAO_RS0104990
   MetaNetX MNXR69304

14. phosphoenolpyruvate carboxylase, reversible, EC 4.1.1.31
   H+ + Oxaloacetate + phosphate <-> CO2 + H2O + Phosphoenolpyruvate  (cytosol)
   Genes: WP_019318178.1 or KAO_RS0103170
   MetaNetX MNXR4381

15. Pyrophosphate:acetate phosphotransferase
   Acetate + Diphosphate -> Acetyl phosphate + phosphate  (cytosol)
   Genes: KAO_RS0101120 or arcC
   MetaNetX MNXR8294

16. Hydroxyacylglutathione Hydrolase, EC 3.1.2.6
   H2O + (R)-S-lactoylglutathionate(1-) -> Reduced glutathione + H+ + D-lactate  (cytosol)
   Genes: KAO_RS0105985
   Rhea 25248; KEGG R01736; MetaNetX MNXR100353

17. Lactoylglutathione Lyase, EC 4.4.1.5
   Reduced glutathione + methylglyoxal -> (R)-S-lactoylglutathionate(1-)  (cytosol)
   Genes: KAO_RS0107195 or WP_002262786.1
   Rhea 19072; KEGG R02530; MetaNetX MNXR100355

Genes: KAO_RS0100655, KAO_RS0107815, KAO_RS0107820, I6L88_RS07820, WP_002289331.1, KAO_RS0105870, WP_019319407.1, KAO_RS0108835, I6L88_RS00060, KAO_RS0105980, WP_002264901.1, KAO_RS0101525, KAO_RS0108340, KAO_RS0105985, KAO_RS0105030, KAO_RS0107195, WP_002262786.1, KAO_RS0104990, I6L88_RS03870, KAO_RS0101755, KAO_RS0102160, KAO_RS0107625, KAO_RS0102150, WP_019318178.1, KAO_RS0103170, KAO_RS0101120, arcC, pta, KAO_RS0104660

Subsystem: Pyruvate metabolism